One subsystem of The Consensus Genome-Scale Metabolic Model of Yeast (hongzhonglu/digital_cell_course), a genome-scale metabolic model of Saccharomyces cerevisiae S288C: 33 reactions and 2 genes.

1. diglyceride (1-16:0, 2-16:1) transport, ER membrane-Golgi membrane
   diglyceride (1-16:0, 2-16:1) [endoplasmic reticulum membrane] <=> diglyceride (1-16:0, 2-16:1) [Golgi membrane]

2. diglyceride (1-16:1, 2-16:1) transport, ER membrane-Golgi membrane
   diglyceride (1-16:1, 2-16:1) [endoplasmic reticulum membrane] <=> diglyceride (1-16:1, 2-16:1) [Golgi membrane]

3. diglyceride (1-18:0, 2-16:1) transport, ER membrane-Golgi membrane
   diglyceride (1-18:0, 2-16:1) [endoplasmic reticulum membrane] <=> diglyceride (1-18:0, 2-16:1) [Golgi membrane]

4. diglyceride (1-18:1, 2-16:1) transport, ER membrane-Golgi membrane
   diglyceride (1-18:1, 2-16:1) [endoplasmic reticulum membrane] <=> diglyceride (1-18:1, 2-16:1) [Golgi membrane]

5. diglyceride (1-16:0, 2-18:1) transport, ER membrane-Golgi membrane
   diglyceride (1-16:0, 2-18:1) [endoplasmic reticulum membrane] <=> diglyceride (1-16:0, 2-18:1) [Golgi membrane]

6. diglyceride (1-16:1, 2-18:1) transport, ER membrane-Golgi membrane
   diglyceride (1-16:1, 2-18:1) [endoplasmic reticulum membrane] <=> diglyceride (1-16:1, 2-18:1) [Golgi membrane]

7. diglyceride (1-18:0, 2-18:1) transport, ER membrane-Golgi membrane
   diglyceride (1-18:0, 2-18:1) [endoplasmic reticulum membrane] <=> diglyceride (1-18:0, 2-18:1) [Golgi membrane]

8. diglyceride (1-18:1, 2-18:1) transport, ER membrane-Golgi membrane
   diglyceride (1-18:1, 2-18:1) [endoplasmic reticulum membrane] <=> diglyceride (1-18:1, 2-18:1) [Golgi membrane]

9. phosphatidate (1-16:0, 2-16:1) transport, ER membrane-Golgi membrane
   phosphatidate (1-16:0, 2-16:1) [endoplasmic reticulum membrane] <=> phosphatidate (1-16:0, 2-16:1) [Golgi membrane]

10. phosphatidate (1-16:1, 2-16:1) transport, ER membrane-Golgi membrane
   phosphatidate (1-16:1, 2-16:1) [endoplasmic reticulum membrane] <=> phosphatidate (1-16:1, 2-16:1) [Golgi membrane]

11. phosphatidate (1-18:0, 2-16:1) transport, ER membrane-Golgi membrane
   phosphatidate (1-18:0, 2-16:1) [endoplasmic reticulum membrane] <=> phosphatidate (1-18:0, 2-16:1) [Golgi membrane]

12. phosphatidate (1-18:1, 2-16:1) transport, ER membrane-Golgi membrane
   phosphatidate (1-18:1, 2-16:1) [endoplasmic reticulum membrane] <=> phosphatidate (1-18:1, 2-16:1) [Golgi membrane]

13. phosphatidate (1-16:0, 2-18:1) transport, ER membrane-Golgi membrane
   phosphatidate (1-16:0, 2-18:1) [endoplasmic reticulum membrane] <=> phosphatidate (1-16:0, 2-18:1) [Golgi membrane]

14. phosphatidate (1-16:1, 2-18:1) transport, ER membrane-Golgi membrane
   phosphatidate (1-16:1, 2-18:1) [endoplasmic reticulum membrane] <=> phosphatidate (1-16:1, 2-18:1) [Golgi membrane]

15. phosphatidate (1-18:0, 2-18:1) transport, ER membrane-Golgi membrane
   phosphatidate (1-18:0, 2-18:1) [endoplasmic reticulum membrane] <=> phosphatidate (1-18:0, 2-18:1) [Golgi membrane]

16. phosphatidate (1-18:1, 2-18:1) transport, ER membrane-Golgi membrane
   phosphatidate (1-18:1, 2-18:1) [endoplasmic reticulum membrane] <=> phosphatidate (1-18:1, 2-18:1) [Golgi membrane]

17. 1-phosphatidyl-1D-myo-inositol (1-16:0, 2-16:1) transport, ER membrane-Golgi membrane
   1-phosphatidyl-1D-myo-inositol (1-16:0, 2-16:1) [endoplasmic reticulum membrane] <=> 1-phosphatidyl-1D-myo-inositol (1-16:0, 2-16:1) [Golgi membrane]

18. 1-phosphatidyl-1D-myo-inositol (1-16:1, 2-16:1) transport, ER membrane-Golgi membrane
   1-phosphatidyl-1D-myo-inositol (1-16:1, 2-16:1) [endoplasmic reticulum membrane] <=> 1-phosphatidyl-1D-myo-inositol (1-16:1, 2-16:1) [Golgi membrane]

19. 1-phosphatidyl-1D-myo-inositol (1-18:0, 2-16:1) transport, ER membrane-Golgi membrane
   1-phosphatidyl-1D-myo-inositol (1-18:0, 2-16:1) [endoplasmic reticulum membrane] <=> 1-phosphatidyl-1D-myo-inositol (1-18:0, 2-16:1) [Golgi membrane]

20. 1-phosphatidyl-1D-myo-inositol (1-18:1, 2-16:1) transport, ER membrane-Golgi membrane
   1-phosphatidyl-1D-myo-inositol (1-18:1, 2-16:1) [endoplasmic reticulum membrane] <=> 1-phosphatidyl-1D-myo-inositol (1-18:1, 2-16:1) [Golgi membrane]

21. 1-phosphatidyl-1D-myo-inositol (1-16:0, 2-18:1) transport, ER membrane-Golgi membrane
   1-phosphatidyl-1D-myo-inositol (1-16:0, 2-18:1) [endoplasmic reticulum membrane] <=> 1-phosphatidyl-1D-myo-inositol (1-16:0, 2-18:1) [Golgi membrane]

22. 1-phosphatidyl-1D-myo-inositol (1-16:1, 2-18:1) transport, ER membrane-Golgi membrane
   1-phosphatidyl-1D-myo-inositol (1-16:1, 2-18:1) [endoplasmic reticulum membrane] <=> 1-phosphatidyl-1D-myo-inositol (1-16:1, 2-18:1) [Golgi membrane]

23. 1-phosphatidyl-1D-myo-inositol (1-18:0, 2-18:1) transport, ER membrane-Golgi membrane
   1-phosphatidyl-1D-myo-inositol (1-18:0, 2-18:1) [endoplasmic reticulum membrane] <=> 1-phosphatidyl-1D-myo-inositol (1-18:0, 2-18:1) [Golgi membrane]

24. 1-phosphatidyl-1D-myo-inositol (1-18:1, 2-18:1) transport, ER membrane-Golgi membrane
   1-phosphatidyl-1D-myo-inositol (1-18:1, 2-18:1) [endoplasmic reticulum membrane] <=> 1-phosphatidyl-1D-myo-inositol (1-18:1, 2-18:1) [Golgi membrane]

25. phosphatidyl-L-serine (1-16:0, 2-16:1) transport, ER membrane-Golgi membrane
   phosphatidyl-L-serine (1-16:0, 2-16:1) [endoplasmic reticulum membrane] <=> phosphatidyl-L-serine (1-16:0, 2-16:1) [Golgi membrane]
   Genes: NEO1 or DNF3

26. phosphatidyl-L-serine (1-16:1, 2-16:1) transport, ER membrane-Golgi membrane
   phosphatidyl-L-serine (1-16:1, 2-16:1) [endoplasmic reticulum membrane] <=> phosphatidyl-L-serine (1-16:1, 2-16:1) [Golgi membrane]
   Genes: NEO1 or DNF3

27. phosphatidyl-L-serine (1-18:0, 2-16:1) transport, ER membrane-Golgi membrane
   phosphatidyl-L-serine (1-18:0, 2-16:1) [endoplasmic reticulum membrane] <=> phosphatidyl-L-serine (1-18:0, 2-16:1) [Golgi membrane]
   Genes: NEO1 or DNF3

28. phosphatidyl-L-serine (1-18:1, 2-16:1) transport, ER membrane-Golgi membrane
   phosphatidyl-L-serine (1-18:1, 2-16:1) [endoplasmic reticulum membrane] <=> phosphatidyl-L-serine (1-18:1, 2-16:1) [Golgi membrane]
   Genes: NEO1 or DNF3

29. phosphatidyl-L-serine (1-16:0, 2-18:1) transport, ER membrane-Golgi membrane
   phosphatidyl-L-serine (1-16:0, 2-18:1) [endoplasmic reticulum membrane] <=> phosphatidyl-L-serine (1-16:0, 2-18:1) [Golgi membrane]
   Genes: NEO1 or DNF3

30. phosphatidyl-L-serine (1-16:1, 2-18:1) transport, ER membrane-Golgi membrane
   phosphatidyl-L-serine (1-16:1, 2-18:1) [endoplasmic reticulum membrane] <=> phosphatidyl-L-serine (1-16:1, 2-18:1) [Golgi membrane]
   Genes: NEO1 or DNF3

31. phosphatidyl-L-serine (1-18:0, 2-18:1) transport, ER membrane-Golgi membrane
   phosphatidyl-L-serine (1-18:0, 2-18:1) [endoplasmic reticulum membrane] <=> phosphatidyl-L-serine (1-18:0, 2-18:1) [Golgi membrane]
   Genes: NEO1 or DNF3

32. phosphatidyl-L-serine (1-18:1, 2-18:1) transport, ER membrane-Golgi membrane
   phosphatidyl-L-serine (1-18:1, 2-18:1) [endoplasmic reticulum membrane] <=> phosphatidyl-L-serine (1-18:1, 2-18:1) [Golgi membrane]
   Genes: NEO1 or DNF3

33. Probable phospholipid-transporting ATPase DNF3 (EC 3.6.3.1) (Aminophospholipid translocase) (APT) (Phospholipid translocase) (PLT)
   H2O [endoplasmic reticulum membrane] + ATP [endoplasmic reticulum membrane] + phospholipid [endoplasmic reticulum membrane] => H+ [endoplasmic reticulum membrane] + phosphate [endoplasmic reticulum membrane] + phospholipid [Golgi membrane] + ADP [endoplasmic reticulum membrane]
   Genes: DNF3
   Note: added after new annotation (PR #142)

Genes: NEO1, DNF3

Subsystem: Transport [erm, gm]